Path2Models BMID000000140415: Polyketide sugar unit biosynthesis
Organism: Bifidobacterium animalis subsp. lactis (strain V9)
2 reactions and 2 genes.
The model assigns no subsystems; reactions are grouped by the KEGG pathway of their KEGG reaction, so a group may be only a fragment of its pathway. Arrows are two-way because the pipeline did not curate directions.

- H2O + dTDP-4-dehydro-6-deoxy-alpha-D-glucose ⇌ dTDP-alpha-D-glucose in the intracellular. dTDPglucose 4,6-hydro-lyase (EC 4.2.1.46), encoded by BalV_1335.
- H(+) + diphosphate(3-) + dTDP-alpha-D-glucose ⇌ H(+) + dTTP(3-) + alpha-D-glucose 1-phosphate(2-) in the intracellular. dTTP:alpha-D-glucose-1-phosphate thymidylyltransferase (EC 2.7.7.24, 2.7.7.33), encoded by BalV_1333.

Genes: BalV_1335, BalV_1333